lane121s003996_shovill (franciscozorrilla/soil_auxo): Pentose phosphate pathway
Organism: an organism or community that the file does not name
11 reactions and 9 genes.
The model file names no subsystems; reactions are grouped by the subsystem or pathway that their identifiers have in BiGG, VMH, KEGG or MetaCyc, so a group may be only a fragment of its pathway.

1. 2-dehydro-3-deoxy-phosphogluconate aldolase (EDA), EC 4.1.2.14, 4.1.2.55
   2-Dehydro-3-deoxy-D-gluconate 6-phosphate -> Glyceraldehyde 3-phosphate + Pyruvate  (cytosol)
   Genes: contig00001_488

2. Transaldolase (TALA), EC 2.2.1.2
   Glyceraldehyde 3-phosphate + Sedoheptulose 7-phosphate <-> D-Erythrose 4-phosphate + D-Fructose 6-phosphate  (cytosol)
   Genes: contig00001_598

3. Transketolase (TKT2), EC 2.2.1.1
   D-Erythrose 4-phosphate + D-Xylulose 5-phosphate <-> D-Fructose 6-phosphate + Glyceraldehyde 3-phosphate  (cytosol)
   Genes: contig00007_75

4. Transketolase (TKT1), EC 2.2.1.1
   Alpha-D-Ribose 5-phosphate + D-Xylulose 5-phosphate <-> Glyceraldehyde 3-phosphate + Sedoheptulose 7-phosphate  (cytosol)
   Genes: contig00007_75

5. G6PDH1, EC 1.1.1.363, 1.1.1.388
   D-Glucose 6-phosphate + Nicotinamide adenine dinucleotide -> 6-phospho-D-glucono-1,5-lactone + H+ + Nicotinamide adenine dinucleotide - reduced  (cytosol)

6. Glucose 6-phosphate dehydrogenase (G6PDH2r), EC 1.1.1.363, 1.1.1.49
   D-Glucose 6-phosphate + Nicotinamide adenine dinucleotide phosphate <-> 6-phospho-D-glucono-1,5-lactone + H+ + Nicotinamide adenine dinucleotide phosphate - reduced  (cytosol)
   Genes: contig00002_191

7. 6-phosphogluconolactonase (PGL), EC 3.1.1.31
   6-phospho-D-glucono-1,5-lactone + H2O -> 6-Phospho-D-gluconate + H+  (cytosol)
   Genes: contig00006_170

8. Phosphogluconate dehydrogenase (GND), EC 1.1.1.351, 1.1.1.44
   6-Phospho-D-gluconate + Nicotinamide adenine dinucleotide phosphate -> CO2 + Nicotinamide adenine dinucleotide phosphate - reduced + D-Ribulose 5-phosphate  (cytosol)
   Genes: contig00002_182

9. Ribulose 5-phosphate 3-epimerase (RPE), EC 5.1.3.1
   D-Ribulose 5-phosphate <-> D-Xylulose 5-phosphate  (cytosol)
   Genes: contig00003_220

10. Ribose-5-phosphate isomerase (RPI), EC 5.3.1.6
   Alpha-D-Ribose 5-phosphate <-> D-Ribulose 5-phosphate  (cytosol)
   Genes: contig00001_581

11. Glucose 6 phosphate isomerase (G6PI), EC 5.1.3.15, 5.3.1.9
   D-Glucose 6-phosphate <-> Beta D glucose 6 phosphate  (cytosol)
   Genes: contig00001_70

Genes: contig00001_488, contig00002_191, contig00001_70, contig00002_182, contig00006_170, contig00003_220, contig00001_581, contig00001_598, contig00007_75